A KEGG organism pathway
Organism: Alloalcanivorax xenomutans (Prokaryotes > Bacteria > other Gammaproteobacteria > Alloalcanivorax)
The steps and any description are KEGG's general ones. This genome's genes are matched to them by orthology.

## Reaction sequence 1
Step 1: Nitrate => Nitrite. Nitrite + Acceptor + H2O <=> Nitrate + Reduced acceptor (R00798, EC 1.7.99.-). Catalysed by nitrate reductase / nitrite oxidoreductase, alpha subunit: narZ (P40_14245); nitrate reductase / nitrite oxidoreductase, beta subunit: narH (P40_14250); assimilatory nitrate reductase catalytic subunit: P40_02770; nitrate reductase gamma subunit: P40_14260. Alternatively: Nitrate + Hydroquinone <=> Nitrite + Quinone + H2O (R09497, EC 1.7.5.1). Catalysed by nitrate reductase / nitrite oxidoreductase, alpha subunit: narZ; nitrate reductase / nitrite oxidoreductase, beta subunit: narH; nitrate reductase gamma subunit: P40_14260.
Step 2: Nitrite => Ammonia. Ammonia + 3 NAD+ + 2 H2O <=> Nitrite + 3 NADH + 3 H+ (R00787, EC 1.7.1.15). Catalysed by nitrite reductase (NADH) large subunit: P40_13120; nitrite reductase (NADH) small subunit: P40_13115.

## Reaction sequence 2
Step 1: Nitrate => Nitrite. Reaction R00798 (narZ, narH, P40_02770, P40_14260), as in step 1 of reaction sequence 1.
Step 2: Nitrite => Nitric oxide. Nitric oxide + H2O + Ferricytochrome c <=> Nitrite + Ferrocytochrome c + H+ (R00783, EC 1.7.2.1). Catalysed by nitrite reductase (NO-forming): P40_06210. Alternatively: Nitric oxide + H2O + Oxidized azurin <=> Nitrite + Reduced azurin + H+ (R00785, EC 1.7.2.1). Catalysed by nitrite reductase (NO-forming): P40_06210.
Step 3: Nitric oxide => Nitrous oxide. 2 Nitric oxide + 2 Ferrocytochrome c + 2 H+ <=> Nitrous oxide + 2 Ferricytochrome c + H2O (R00294, EC 1.7.2.5). Catalysed by nitric oxide reductase subunit B: P40_14310.
Step 4: Nitrous oxide => Nitrogen. Nitrogen + 2 Ferricytochrome c + H2O <=> Nitrous oxide + 2 Ferrocytochrome c + 2 H+ (R02804, EC 1.7.2.4). Catalysed by nitrous-oxide reductase: P40_20845.

The pathway described above: Nitrogen cycle - Alloalcanivorax xenomutans
KEGG pathway axe01310
Class: Pathway map

## Modules complete in this genome
- Dissimilatory nitrate reduction, nitrate => ammonia (M00530)
